# Carbon fixation pathways in prokaryotes - Helicobacter pylori F16
KEGG pathway hef00720
Organism: Helicobacter pylori F16 (Prokaryotes > Bacteria > Campylobacterota > Helicobacter)
Derived from the reference map by orthology, which does not show that the pathway is active here.
Class: Metabolism > Energy metabolism

Phosphate acetyltransferase-acetate kinase pathway, acetyl-CoA => acetate (module M00579, complete in this genome)
(1) Acetyl-CoA <=> Acetyl phosphate. Acetyl-CoA + Orthophosphate <=> CoA + Acetyl phosphate (R00230, EC 2.3.1.8). Catalysed by phosphate acetyltransferase: pta (HPF16_0886).
(2) Acetyl phosphate <=> Acetate. ATP + Acetate <=> ADP + Acetyl phosphate (R00315, EC 2.7.2.1). Catalysed by acetate kinase: ackA (HPF16_0885).

Reductive citrate cycle (Arnon-Buchanan cycle) (module M00173, partly present)
(1) Acetyl-CoA => Pyruvate. 2 Reduced ferredoxin + Acetyl-CoA + CO2 + 2 H+ <=> 2 Oxidized ferredoxin + Pyruvate + CoA (R01196, EC 1.2.7.1, 1.2.7.11). Catalysed by pyruvate ferredoxin oxidoreductase alpha subunit: porA (HPF16_1053); pyruvate ferredoxin oxidoreductase beta subunit: porB (HPF16_1054); pyruvate ferredoxin oxidoreductase delta subunit: porD (HPF16_1052); pyruvate ferredoxin oxidoreductase gamma subunit: porG (HPF16_1051); 2-oxoglutarate/2-oxoacid ferredoxin oxidoreductase subunit alpha: oorA (HPF16_0769); 2-oxoglutarate/2-oxoacid ferredoxin oxidoreductase subunit beta: oorB (HPF16_0768). Alternatively: Pyruvate + CoA + Oxidized flavodoxin <=> Acetyl-CoA + CO2 + Reduced flavodoxin (R10866, EC 1.2.8.1). Catalysed by pyruvate synthase (flavodoxin) subunit B: porB; pyruvate synthase (flavodoxin) subunit C: porG; pyruvate synthase (flavodoxin) subunit D: porD.
(2) Pyruvate => Phosphoenolpyruvate. ATP + Pyruvate + H2O <=> AMP + Phosphoenolpyruvate + Orthophosphate (R00199, EC 2.7.9.2). Catalysed by pyruvate, water dikinase: ppsA (HPF16_0132).
(3) Phosphoenolpyruvate => Oxaloacetate. Reaction R00345. No gene is listed for this step.
(4) Oxaloacetate => (S)-Malate. Reaction R00342. No gene is listed for this step.
(5) (S)-Malate <=> Fumarate. (S)-Malate <=> Fumarate + H2O (R01082, EC 4.2.1.2). Catalysed by fumarate hydratase, class II: fumC (HPF16_1256).
(6) Fumarate <=> Succinate. Quinone + Succinate <=> Hydroquinone + Fumarate (R02164, EC 1.3.5.1). Catalysed by succinate dehydrogenase flavoprotein subunit: frdA (HPF16_0198); succinate dehydrogenase iron-sulfur subunit: frdB (HPF16_0197); succinate dehydrogenase subunit C: frdC (HPF16_0199).
(7) Succinate => Succinyl-CoA. Reaction R00405. No gene is listed for this step.
(8) Succinyl-CoA => 2-Oxoglutarate. 2 Reduced ferredoxin + Succinyl-CoA + CO2 + 2 H+ <=> 2 Oxidized ferredoxin + 2-Oxoglutarate + CoA (R01197, EC 1.2.7.11, 1.2.7.3). Catalysed by 2-oxoglutarate/2-oxoacid ferredoxin oxidoreductase subunit alpha: oorA; 2-oxoglutarate/2-oxoacid ferredoxin oxidoreductase subunit beta: oorB; 2-oxoglutarate ferredoxin oxidoreductase subunit delta: oorD (HPF16_0770); 2-oxoglutarate ferredoxin oxidoreductase subunit gamma: oorC (HPF16_0767).
(9) 2-Oxoglutarate => Isocitrate. Isocitrate + NADP+ <=> 2-Oxoglutarate + CO2 + NADPH + H+ (R00267, EC 1.1.1.42). Catalysed by isocitrate dehydrogenase: icd (HPF16_1293).
(10) Isocitrate => cis-Aconitate. Isocitrate <=> cis-Aconitate + H2O (R01900, EC 4.2.1.3). Catalysed by aconitate hydratase 2 / 2-methylisocitrate dehydratase: acnB (HPF16_0581).
(11) cis-Aconitate => Citrate. Citrate <=> cis-Aconitate + H2O (R01325, EC 4.2.1.3). Catalysed by aconitate hydratase 2 / 2-methylisocitrate dehydratase: acnB.
(12) Citrate => (3S)-Citryl-CoA. Reaction R01322. No gene is listed for this step.
(13) (3S)-Citryl-CoA => Oxaloacetate + Acetyl-CoA. Reaction R00354. No gene is listed for this step.

Further reactions
  Acetyl-CoA => Malonyl-CoA. ATP + Acetyl-CoA + HCO3- <=> ADP + Orthophosphate + Malonyl-CoA (R00742, EC 6.4.1.2). Catalysed by acetyl-CoA carboxylase, biotin carboxylase subunit: accC (HPF16_1027); acetyl-CoA carboxylase carboxyl transferase subunit alpha: accA (HPF16_0801); acetyl-CoA carboxylase carboxyl transferase subunit beta: accD (HPF16_0929); acetyl-CoA carboxylase biotin carboxyl carrier protein: accB (HPF16_1026).
  Acetoacetyl-CoA => Acetyl-CoA. 2 Acetyl-CoA <=> CoA + Acetoacetyl-CoA (R00238, EC 2.3.1.9). Catalysed by acetyl-CoA C-acetyltransferase: thl (HPF16_0702).
  10-Formyltetrahydrofolate => 5,10-Methenyltetrahydrofolate. 5,10-Methenyltetrahydrofolate + H2O <=> 10-Formyltetrahydrofolate + H+ (R01655, EC 3.5.4.9). Catalysed by methylenetetrahydrofolate dehydrogenase (NADP+) / methenyltetrahydrofolate cyclohydrolase: folD (HPF16_0782).
  5,10-Methenyltetrahydrofolate => 5,10-Methylenetetrahydrofolate. 5,10-Methylenetetrahydrofolate + NADP+ <=> 5,10-Methenyltetrahydrofolate + NADPH (R01220, EC 1.5.1.5). Catalysed by methylenetetrahydrofolate dehydrogenase (NADP+) / methenyltetrahydrofolate cyclohydrolase: folD.
  Acetate => Acetyl-CoA. ATP + Acetate + CoA <=> AMP + Diphosphate + Acetyl-CoA (R00235, EC 6.2.1.1). Catalysed by acetyl-CoA synthetase: acoE (HPF16_0406).

Modules complete in this genome
  Phosphate acetyltransferase-acetate kinase pathway, acetyl-CoA => acetate (M00579)
